Path2Models BMID000000142544: Biosynthesis of unsaturated fatty acids
Organism: Chlamydia trachomatis serovar E (strain Sweden2)
7 reactions and 4 genes.
The model assigns no subsystems; reactions are grouped by the KEGG pathway of their KEGG reaction, so a group may be only a fragment of its pathway. Arrows are two-way because the pipeline did not curate directions.

- H(+) + NADH(2-) + (2E)-Octadecenoyl-[acp] <=> Octadecanoyl-[acyl-carrier protein] + NAD(+) in the intracellular. R07765 (EC 1.3.1.93), encoded by SW2_1051. KEGG R07765.
- H2O + (2E)-Octadecenoyl-[acp] <=> 3-Hydroxyoctadecanoyl-[acp] in the intracellular. R07764 (EC 4.2.1.134), encoded by SW2_5421. KEGG R07764.
- H(+) + 3-Oxostearoyl-[acp] + NADPH <=> 3-Hydroxyoctadecanoyl-[acp] + NADP(+) in the intracellular. R07763 (EC 1.1.1.100), encoded by SW2_2391. KEGG R07763.
- H(+) + 3-oxooctadecanoyl-CoA(4-) + NADPH <=> 3-hydroxyoctadecanoyl-CoA(4-) + NADP(+) in the intracellular. R07759 (EC 1.1.1.-, 1.1.1.211, 1.1.1.330), encoded by SW2_2391. KEGG R07759.
- CO(2) + 3-Oxostearoyl-[acp] + holo-[acyl-carrier protein] <=> carboxyacetyl-[acyl-carrier protein] + palmitoyl-[acyl-carrier protein] in the intracellular. R07762 (EC 2.3.1.179, 2.3.1.199, 2.3.1.41), encoded by SW2_7821. KEGG R07762.
- H2O + stearoyl-CoA(4-) <=> H(+) + CoA + stearate in the intracellular. Stearoyl-CoA hydrolase (EC 3.1.2.2, 3.1.2.20), no gene assigned. KEGG R08174.
- H2O + palmitoyl-CoA <=> H(+) + palmitate + CoA in the intracellular. Palmitoyl-CoA hydrolase (EC 3.1.2.2, 3.1.2.22), no gene assigned. KEGG R01274.